Organism: Bos taurus
Category: Metabolic
Propagated by homology from PW023772

Reactions:
1. NADH + Dihydroxyacetone phosphate + Hydrogen Ion => NAD + Glycerol 3-phosphate; catalysed by Glycerol-3-phosphate dehydrogenase [NAD(+)], cytoplasmic (GPD1)
2. Gondoyl-CoA + Glycerol 3-phosphate => Coenzyme A + LPA(20:1(11Z)/0:0); catalysed by Dihydroxyacetone phosphate acyltransferase (GNPAT)
3. Transport: LPA(20:1(11Z)/0:0) [Mitochondrial Outer Membrane] => LPA(20:1(11Z)/0:0) [Endoplasmic Reticulum Membrane]
4. Osbondoyl-CoA + LPA(20:1(11Z)/0:0) => Coenzyme A + PA(20:1(11Z)/22:5(4Z,7Z,10Z,13Z,16Z)); catalysed by 1-acyl-sn-glycerol-3-phosphate acyltransferase alpha (AGPAT1)
5. Water + PA(20:1(11Z)/22:5(4Z,7Z,10Z,13Z,16Z)) => DG(20:1(11Z)/22:5(4Z,7Z,10Z,13Z,16Z)/0:0) + Phosphate; catalysed by Lipin 1 (LPIN1)
6. Docosahexaenoyl-CoA + DG(20:1(11Z)/22:5(4Z,7Z,10Z,13Z,16Z)/0:0) => Coenzyme A + TG(20:1(11Z)/22:5(4Z,7Z,10Z,13Z,16Z)/22:6(4Z,7Z,10Z,13Z,16Z,19Z)); catalysed by Diacylglycerol O-acyltransferase 1 (DGAT1)

Linked pathways:
Glycolysis via Dihydroxyacetone phosphate

Proteins:
Glycerol-3-phosphate dehydrogenase [NAD(+)], cytoplasmic (GPD1, Q5EA88); Dihydroxyacetone phosphate acyltransferase (GNPAT, A4IF87); Lipin 1 (LPIN1, E1BPE8); Diacylglycerol O-acyltransferase 1 (DGAT1, Q8MK44); 1-acyl-sn-glycerol-3-phosphate acyltransferase alpha (AGPAT1, Q95JH2)

Metabolites:
Coenzyme A; DG(20:1(11Z)/22:5(4Z,7Z,10Z,13Z,16Z)/0:0); Dihydroxyacetone phosphate; Docosahexaenoyl-CoA; Glycerol 3-phosphate; Gondoyl-CoA; Hydrogen Ion; LPA(20:1(11Z)/0:0); NAD; NADH; Osbondoyl-CoA; PA(20:1(11Z)/22:5(4Z,7Z,10Z,13Z,16Z)); Phosphate; TG(20:1(11Z)/22:5(4Z,7Z,10Z,13Z,16Z)/22:6(4Z,7Z,10Z,13Z,16Z,19Z)); Water

Summary:
A triglyceride (TG, triacylglycerol, TAG, or triacylglyceride) is an ester derived from glycerol and three fatty acids. Triglycerides are the main constituents of body fat in humans and other animals, as well as vegetable fat. They are also present in the blood to enable the bidirectional transference of adipose fat and blood glucose from the liver, and are a major component of human skin oils (Wikipedia). De novo biosynthesis of triglycerides is also known as the phosphatidic acid pathway, and it is mainly associated with the liver and adipose tissue. All membrane-localized enzymes are coloured dark green in the image. First, dihydroxyacetone phosphate (or glycerone phosphate) from glycolysis is used by the cytosolic enzyme glycerol-3-phosphate dehydrogenase [NAD(+)] to synthesize sn-glycerol 3-phosphate. Second, the mitochondrial outer membrane enzyme glycerol-3-phosphate acyltransferase esterifies an acyl-group to the sn-1 position of sn-glycerol 3-phosphate to form 1-acyl-sn-glycerol 3-phosphate (lysophosphatidic acid or LPA). The next three steps are localized to the endoplasmic reticulum membrane. The enzyme 1-acyl-sn-glycerol-3-phosphate acyltransferase converts LPA into phosphatidic acid (1,2-diacyl-sn-glycerol 3-phosphate) by esterifying an acyl-group to the sn-2 position of the glycerol backbone. Next, magnesium-dependent phosphatidate phosphatase catalyzes the conversion of phosphatidic acid into diacylglycerol. Last, the enzyme diacylglycerol O-acyltransferase synthesizes triacylglycerol from diacylglycerol and a fatty acyl-CoA.

References:
PMID 8944226

Pathway: De Novo Triacylglycerol Biosynthesis TG(20:1(11Z)/22:5(4Z,7Z,10Z,13Z,16Z)/22:6(4Z,7Z,10Z,13Z,16Z,19Z)) (SMP0076458, PW077474)